One subsystem of AGORA2 Lachnospiraceae bacterium 3 1 57FAA CT1, a genome-scale metabolic model of Lachnospiraceae bacterium 3 1 57FAA CT1, version 2.01: 6 reactions and 6 genes.
Reactions are grouped by the subsystem they have in other AGORA2 strains.

1. 5-Aminopentanamide amidohydrolase, EC 3.5.1.30
   5-Aminopentanamide + Water => 5-Aminopentanoate + Ammonium  (cytoplasm)
   Genes: HMPREF0994_RS06100
   MetaNetX MNXR93751

2. N-acetyl-L,L-diaminopimelate deacetylase, EC 3.5.1.47
   Water + N6-Acetyl-LL-2,6-diaminoheptanedioate <=> LL-2,6-Diaminoheptanedioate + Acetate  (cytoplasm)
   Genes: HMPREF0994_RS12725
   MetaNetX MNXR6536

3. L,L-diaminopimelate aminotransferase, EC 2.6.1.83
   LL-2,6-Diaminoheptanedioate + 2-Oxoglutarate <=> L-glutamate + Water + proton + 2,3,4,5-Tetrahydrodipicolinate  (cytoplasm)
   Genes: HMPREF0994_RS12430
   MetaNetX MNXR33992

4. diaminopimelate epimerase, EC 5.1.1.7
   LL-2,6-Diaminoheptanedioate <=> meso-2,6-Diaminoheptanedioate  (cytoplasm)
   Genes: HMPREF0994_RS12435
   MetaNetX MNXR1432

5. diaminopimelate decarboxylase, EC 4.1.1.20
   meso-2,6-Diaminoheptanedioate + proton => Carbon dioxide + L-lysine  (cytoplasm)
   Genes: HMPREF0994_RS14710 or HMPREF0994_RS00040
   MetaNetX MNXR1430

6. L-2-Amino-6-oxopimelate conversion to 2,3,4,5-Tetrahydrodipicolinate (spontaneous)
   L-2-Amino-6-oxopimelate => Water + proton + 2,3,4,5-Tetrahydrodipicolinate  (cytoplasm)
   MetaNetX MNXR15641

Genes: HMPREF0994_RS12430, HMPREF0994_RS06100, HMPREF0994_RS12725, HMPREF0994_RS14710, HMPREF0994_RS00040, HMPREF0994_RS12435

Subsystem: Lysine metabolism